Cardiolipin Biosynthesis CL(i-13:0/17:0/a-17:0/24:0) (SMP0224942)

Organism: Homo sapiens
Category: Metabolite Pathway / Metabolic

Description
Cardiolipin (CL) is an important component of the inner mitochondrial membrane where it constitutes about 20% of the total lipid composition. It is essential for the optimal function of numerous enzymes that are involved in mitochondrial energy metabolism (Wikipedia). Cardiolipin biosynthesis occurs mainly in the mitochondria, but there also exists an alternative synthesis route for CDP-diacylglycerol that takes place in the endoplasmic reticulum. This second route may supplement this pathway. All membrane-localized enzymes are coloured dark green in the image. First, dihydroxyacetone phosphate (or glycerone phosphate) from glycolysis is used by the cytosolic enzyme glycerol-3-phosphate dehydrogenase [NAD(+)] to synthesize sn-glycerol 3-phosphate. Second, the mitochondrial outer membrane enzyme glycerol-3-phosphate acyltransferase esterifies an acyl-group to the sn-1 position of sn-glycerol 3-phosphate to form 1-acyl-sn-glycerol 3-phosphate (lysophosphatidic acid or LPA). Third, the enzyme 1-acyl-sn-glycerol-3-phosphate acyltransferase converts LPA into phosphatidic acid (PA or 1,2-diacyl-sn-glycerol 3-phosphate) by esterifying an acyl-group to the sn-2 position of the glycerol backbone. PA is then transferred to the inner mitochondrial membrane to continue cardiolipin synthesis. Fourth, magnesium-dependent phosphatidate cytidylyltransferase catalyzes the conversion of PA into CDP-diacylglycerol. Fifth, CDP-diacylglycerol--glycerol-3-phosphate 3-phosphatidyltransferase synthesizes phosphatidylglycerophosphate (PGP). Sixth, phosphatidylglycerophosphatase and protein-tyrosine phosphatase dephosphorylates PGP to form phosphatidylglycerol (PG). Last, cardiolipin synthase catalyzes the synthesis of cardiolipin by transferring a phosphatidyl group from a second CDP-diacylglycerol to PG. It requires a divalent metal cation cofactor.

References
PMID 16678169, PMID 21173190, PMID 22409430, PMID 16460752, PMID 24549054, PMID 7772607, PMID 14702039, PMID 17974005